AGORA2 Bacillus atrophaeus 1013 1: Phenylpropanoid biosynthesis
Organism: Bacillus atrophaeus 1013 1
4 reactions and 2 genes.

reaction | equation | compartment | EC | gene rule | PMID
CALDHOR: Coniferyl aldehyde:NADP oxidoreductase | Coniferaldehyde + H2O + NADP+ <-> Ferulate + 2 H+ + NADPH | cytosol | - | BATR131_RS18765 or WP_003325217.1 | -
CALDOR: Coniferyl aldehyde:NAD oxidoreductase | Coniferaldehyde + H2O + NAD+ <-> Ferulate + 2 H+ + NADH | cytosol | - | WP_003325217.1 or BATR131_RS18765 | -
SALDOR: sinapoyl aldehyde:NADP oxidoreductase | H2O + NADP+ + Sinapaldehyde <-> 2 H+ + NADPH + Sinapate | cytosol | - | WP_003325217.1 or BATR131_RS18765 | -
SPLALDOR: sinapoyl aldehyde:NAD oxidoreductase | H2O + NAD+ + Sinapaldehyde <-> 2 H+ + NADH + Sinapate | cytosol | - | BATR131_RS18765 or WP_003325217.1 | -